Pentose phosphate pathway in Marinobacter hydrocarbonoclasticus ATCC 49840
Subsystem of Path2Models BMID000000142542, a genome-scale metabolic model of Marinobacter hydrocarbonoclasticus ATCC 49840. It holds 17 reactions and 15 genes.
The model assigns no subsystems; reactions are grouped by the KEGG pathway of their KEGG reaction, so a group may be only a fragment of its pathway. Arrows are two-way because the pipeline did not curate directions.

1. D-fructose-1,6-bisphosphate D-glyceraldehyde-3-phosphate-lyase (glycerone-phosphate-forming), EC 4.1.2.13
   D-fructofuranose 1,6-bisphosphate(4-) <=> D-glyceraldehyde 3-phosphate + glycerone phosphate  (intracellular)
   Genes: MARHY_RS10540 [MARHY2220] or fba [MARHY2976]

2. 2-dehydro-3-deoxy-D-gluconate-6-phosphate D-glyceraldehyde-3-phosphate-lyase, EC 4.1.2.-, 4.1.2.14
   pyruvate + D-glyceraldehyde 3-phosphate <=> 2-dehydro-3-deoxy-6-phosphonato-D-gluconate(3-)  (intracellular)
   Genes: MARHY_RS07055 [MARHY1472]

3. 6-Phospho-D-gluconate hydro-lyase(2-dehydro-3-deoxy-6-phospho-D-gluconate-forming), EC 4.2.1.12
   H2O + 2-dehydro-3-deoxy-6-phosphonato-D-gluconate(3-) <=> 6-phosphonatooxy-D-gluconate  (intracellular)
   Genes: edd [MARHY1474]

4. 6-Phospho-D-glucono-1,5-lactone lactonohydrolase, EC 3.1.1.31
   H2O + 6-O-phosphono-D-glucono-1,5-lactone <=> H(+) + 6-phosphonatooxy-D-gluconate  (intracellular)
   Genes: pgl [MARHY1471]

5. Sedoheptulose-7-phosphate:D-glyceraldehyde-3-phosphate glycolaldehyde transferase, EC 2.2.1.1
   sedoheptulose 7-phosphate(2-) + D-glyceraldehyde 3-phosphate <=> D-xylulose 5-phosphate(2-) + D-ribose 5-phosphate  (intracellular)
   Genes: tkt [MARHY2979]

6. ATP:D-ribose-5-phosphate diphosphotransferase, EC 2.7.6.1
   H(+) + AMP + 5-phosphoribosyl diphosphate <=> ATP + D-ribose 5-phosphate  (intracellular)
   Genes: MARHY_RS04200 [MARHY0877]

7. D-ribose-5-phosphate aldose-ketose-isomerase, EC 5.3.1.20, 5.3.1.6
   D-ribulose 5-phosphate(2-) <=> D-ribose 5-phosphate  (intracellular)
   Genes: rpiA [MARHY3318]

8. D-Ribose 1,5-phosphomutase, EC 5.4.2.2, 5.4.2.7
   alpha-D-ribose 1-phosphate(2-) <=> D-ribose 5-phosphate  (intracellular)
   Genes: MARHY_RS19055 [MARHY3461]

9. D-Ribulose-5-phosphate 3-epimerase, EC 5.1.3.1
   D-xylulose 5-phosphate(2-) <=> D-ribulose 5-phosphate(2-)  (intracellular)
   Genes: rpe [MARHY3414]

10. D-Fructose 6-phosphate:D-glyceraldehyde-3-phosphate glycolaldehyde transferase, EC 2.2.1.1
   D-xylulose 5-phosphate(2-) + D-erythrose 4-phosphate(2-) <=> D-glyceraldehyde 3-phosphate + beta-D-fructofuranose 6-phosphate(2-)  (intracellular)
   Genes: tkt [MARHY2979]

11. sedoheptulose-7-phosphate:D-glyceraldehyde-3-phosphate glyceronetransferase, EC 2.2.1.2
   D-erythrose 4-phosphate(2-) + beta-D-fructofuranose 6-phosphate(2-) <=> sedoheptulose 7-phosphate(2-) + D-glyceraldehyde 3-phosphate  (intracellular)
   Genes: tal [MARHY1386]

12. ATP:D-fructose-6-phosphate 1-phosphotransferase, EC 2.7.1.11
   H(+) + D-fructofuranose 1,6-bisphosphate(4-) + ADP <=> ATP + beta-D-fructofuranose 6-phosphate(2-)  (intracellular)
   Genes: MARHY_RS04050 [MARHY0845]

13. alpha-D-Glucose 6-phosphate ketol-isomerase, EC 5.3.1.9
   beta-D-fructofuranose 6-phosphate(2-) <=> alpha-D-glucose 6-phosphate(2-)  (intracellular)
   Genes: pgi [MARHY0520]

14. alpha-D-Glucose 6-phosphate ketol-isomerase, EC 5.1.3.15, 5.3.1.9
   alpha-D-glucose 6-phosphate(2-) <=> beta-D-glucose 6-phosphate(2-)  (intracellular)
   Genes: pgi [MARHY0520] or MARHY_RS08010 [MARHY1669]

15. D-glucose-6-phosphate:NADP+ 1-oxidoreductase, EC 1.1.1.49
   H(+) + 6-O-phosphono-D-glucono-1,5-lactone + NADPH <=> NADP(+) + beta-D-glucose 6-phosphate(2-)  (intracellular)
   Genes: zwf [MARHY1470]

16. D-Fructose-1,6-bisphosphate 1-phosphohydrolase, EC 3.1.3.11
   H2O + D-fructofuranose 1,6-bisphosphate(4-) <=> beta-D-fructofuranose 6-phosphate(2-) + phosphate  (intracellular)
   Genes: MARHY_RS04050 [MARHY0845]

17. ADP:D-fructose-6-phosphate 1-phosphotransferase, EC 2.7.1.146
   H(+) + AMP + D-fructofuranose 1,6-bisphosphate(4-) <=> ADP + beta-D-fructofuranose 6-phosphate(2-)  (intracellular)
   Genes: MARHY_RS04050 [MARHY0845]

Genes: MARHY_RS10540, fba, MARHY_RS04050, pgi, MARHY_RS08010, MARHY_RS07055, MARHY_RS04200, tkt, rpiA, rpe, pgl, zwf, edd, tal, MARHY_RS19055